130 (SBRG/bigg_models): Methionine Metabolism
Organism: an organism or community that the file does not name
16 reactions and 15 genes.

reaction | equation | compartment | EC | gene rule | PMID
HSST: Homoserine O-succinyltransferase | Succinyl-CoA + L-Homoserine -> Coenzyme A + O-Succinyl-L-homoserine | cytosol | 2.3.1.46 | ECDH1ME8569_3869 | -
SHSL1: O-succinylhomoserine lyase (L-cysteine) | L-Cysteine + O-Succinyl-L-homoserine -> H+ + Succinate + L-Cystathionine | cytosol | 2.5.1.48 | ECDH1ME8569_3808 | -
CYSTL: Cystathionine b-lyase | H2O + L-Cystathionine -> L-Homocysteine + Ammonium + Pyruvate | cytosol | 4.4.1.8 | ECDH1ME8569_1565 or ECDH1ME8569_2906 | -
HCYSMT: Homocysteine S-methyltransferase | L-Homocysteine + S-Adenosyl-L-methionine -> H+ + S-Adenosyl-L-homocysteine + L-Methionine | cytosol | 2.1.1, 2.1.1.10 | ECDH1ME8569_0249 | -
AHCYSNS: S-adenosylhomocysteine nucleosidase | S-Adenosyl-L-homocysteine + H2O -> Adenine + S-Ribosyl-L-homocysteine | cytosol | 3.2.2.9 | ECDH1ME8569_0153 | -
RHCCE: S-ribosylhomocysteine cleavage enzyme | S-Ribosyl-L-homocysteine -> 4,5-dihydroxy-2,3-pentanedione + L-Homocysteine | cytosol | 4.4.1.21 | ECDH1ME8569_o0050 | -
DHPTDCs2: 4,5-dihydroxy-2,3-pentanedione cyclization (spontaneous) | 4,5-dihydroxy-2,3-pentanedione -> (2R,4S)-2-methyl-2,4-dihydroxydihydrofuran-3-one | cytosol | - | none (spontaneous) | -
MTHTHFSs: (2R,4S)-2-methyl-2,3,3,4-tetrahydroxytetrahydrofuran synthesis (spontaneous) | H2O + (2R,4S)-2-methyl-2,4-dihydroxydihydrofuran-3-one -> (2R,4S)-2-methyl-2,3,3,4-tetrahydroxytetrahydrofuran | cytosol | - | none (spontaneous) | -
DHPTDCs: 4,5-dihydroxy-2,3-pentanedione cyclization (spontaneous) | 4,5-dihydroxy-2,3-pentanedione -> H2O + 4-hydroxy-5-methyl-3-2H-furanone | cytosol | - | none (spontaneous) | -
HCYSMT2: Homocysteine Methyltransferase | L-Homocysteine + S-Methyl-L-methionine -> H+ + 2 L-Methionine | cytosol | 2.1.1.10 | ECDH1ME8569_0249 | -
METAT: Methionine adenosyltransferase | H2O + ATP + L-Methionine -> Phosphate + Diphosphate + S-Adenosyl-L-methionine | cytosol | 2.5.1.6 | ECDH1ME8569_2842 | -
METOX1s: Methionine oxidation (spontaneous) | L-Methionine + Hydrogen peroxide -> H2O + L-Methionine Sulfoxide | cytosol | - | none (spontaneous) | -
METSOXR1: L-methionine-S-oxide reductase | Reduced thioredoxin + L-Methionine Sulfoxide -> Oxidized thioredoxin + L-Methionine + H2O | cytosol | 1.8.4.13, 1.8.4.14 | (ECDH1ME8569_4076 and ECDH1ME8569_2509) or (ECDH1ME8569_4076 and ECDH1ME8569_3662) or (ECDH1ME8569_3430 and ECDH1ME8569_2509) or (ECDH1ME8569_3430 and ECDH1ME8569_3662) | -
METOX2s: Methionine oxidation 2 (spontaneous) | L-Methionine + Hydrogen peroxide -> H2O + L-methionine-R-sulfoxide | cytosol | - | none (spontaneous) | -
METSOXR2: L-methionine-R-sulfoxide reductase | Reduced thioredoxin + L-methionine-R-sulfoxide -> Oxidized thioredoxin + L-Methionine + H2O | cytosol | 1.8.4.14 | (ECDH1ME8569_1722 and ECDH1ME8569_2509) or (ECDH1ME8569_1722 and ECDH1ME8569_3662) | -
METS: Methionine synthase | L-Homocysteine + 5-Methyltetrahydrofolate -> H+ + 5,6,7,8-Tetrahydrofolate + L-Methionine | cytosol | 2.1.1.13 | ECDH1ME8569_3875 or ECDH1ME8569_3708 | -

Genes: ECDH1ME8569_0153, ECDH1ME8569_1565, ECDH1ME8569_2906, ECDH1ME8569_0249, ECDH1ME8569_3869, ECDH1ME8569_2842, ECDH1ME8569_3875, ECDH1ME8569_3708, ECDH1ME8569_4076, ECDH1ME8569_2509, ECDH1ME8569_3662, ECDH1ME8569_3430, ECDH1ME8569_1722, ECDH1ME8569_o0050, ECDH1ME8569_3808